Model Exported from COBRA Toolbox (emilpaulitz/PCM): Nicotinate and nicotinamide metabolism
Organism: an organism or community that the file does not name
12 reactions and 43 genes.

reaction | equation | compartment | EC | gene rule | PMID
R00481: L-aspartate:oxygen oxidoreductase | O2, oxygen + Aspartate => Hydrogen peroxide + iminoaspartate | chloroplast | 1.4.3.16 | ATKyr_1_5G22530 | -
R00112: NADPH:NAD+ oxidoreductase | NAD+ + NADPH <=> NADH + NADP+ | chloroplast | 1.6.1.1, 1.6.1.2, 1.6.1.3 | - | -
R00103: NAD+ phosphohydrolase | H2O, water + NAD+ => Adenosine 5-monophosphate + 2 H+, proton + Nicotinamide D-ribonucleotide | chloroplast | 3.6.1.22, 3.6.1.9 | At5g20070 | -
R01268: nicotinamide amidohydrolase | H2O, water + H+, proton + Nicotinamide => Ammonia + Nicotinate | chloroplast | 3.5.1.19 | GRMZM2G022192_T01.CDS or GRMZM5G819320_T01.CDS or GRMZM2G022192_T03.CDS or GRMZM5G819320_T02.CDS or GRMZM2G022192_T02.CDS or GRMZM2G443495_T02.CDS or GRMZM2G053466_T07.CDS or GRMZM2G169087_T01.CDS or GRMZM2G117614_T01.CDS or GRMZM2G053466_T08.CDS or GRMZM2G117614_T04.CDS or GRMZM2G111309_T01.CDS or GRMZM2G053466_T04.CDS or GRMZM2G443495_T04.CDS or GRMZM2G443495_T05.CDS or GRMZM2G159542_T02.CDS or GRMZM2G117614_T03.CDS or GRMZM2G443495_T01.CDS or GRMZM2G053466_T03.CDS or GRMZM2G159542_T01.CDS or GRMZM2G053466_T01.CDS or GRMZM2G053466_T02.CDS or GRMZM2G103825_T01.CDS or GRMZM2G023023_T01.CDS or GRMZM2G053466_T06.CDS or GRMZM2G443495_T03.CDS or GRMZM2G117614_T02.CDS or GRMZM2G053466_T05.CDS | -
R01724: 5-phospho-alpha-D-ribose 1-diphosphate:nicotinate ligase (ADP, diphosphate-forming) | H2O, water + Adenosine 5-triphosphate + 5-Phosphoribosyl 1-pyrophosphate + Nicotinate => Adenosine 5-diphosphate + Orthophosphate + Diphosphate, Pyrophosphate + H+, proton + Nicotinic acid ribonucleotide | chloroplast | 6.3.4.21 | Potri.007G045400 or Potri.005G139800 | -
R00137: ATP:nicotinamide-nucleotide adenylyltransferase | Adenosine 5-triphosphate + H+, proton + Nicotinamide D-ribonucleotide => NAD+ + Diphosphate, Pyrophosphate | chloroplast | 2.7.7.1, 2.7.7.18 | unknown gene | -
R03005: ATP:nicotinamide-nucleotide adenylyltransferase | Adenosine 5-triphosphate + H+, proton + Nicotinic acid ribonucleotide => Diphosphate, Pyrophosphate + Deamino-NAD+ | chloroplast | 2.7.7.1, 2.7.7.18 | Potri.005G032300 or Potri.013G021900 or Potri.T047200 | -
R03004: deamino-NAD+ nucleotidohydrolase | H2O, water + Deamino-NAD+ => Adenosine 5-monophosphate + 2 H+, proton + Nicotinic acid ribonucleotide | chloroplast | 3.6.1.22, 3.6.1.9 | At5g20070 | -
R00189: deamido-NAD+:ammonia ligase (AMP-forming) | Adenosine 5-triphosphate + Ammonia + Deamino-NAD+ => NAD+ + Diphosphate, Pyrophosphate + Adenosine 5-monophosphate + H+, proton | chloroplast | 6.3.1.5, 6.3.5.1 | unknown gene | -
R00257: deamido-NAD+:L-glutamine amido-ligase (AMP-forming) | H2O, water + Adenosine 5-triphosphate + Glutamine + Deamino-NAD+ => NAD+ + Diphosphate, Pyrophosphate + Adenosine 5-monophosphate + Glutamate + H+, proton | chloroplast | 6.3.5.1 | Potri.003G143700 or Potri.001G087400 | -
R00118: NADP+ 2'-phosphohydrolase | H2O, water + NADP+ => NAD+ + Orthophosphate | chloroplast | 3.1.3.108 | GRMZM5G839422_T01.CDS or GRMZM2G110063_T01.CDS or GRMZM2G110063_T02.CDS | -
R00713: succinate-semialdehyde:NAD+ oxidoreductase | H2O, water + NAD+ + Succinate semialdehyde => NADH + H+, proton + Succinate | chloroplast | 1.2.1.16, 1.2.1.24 | Potri.016G102000 or Potri.010G174000 or Potri.008G081900 | -